# De Novo Triacylglycerol Biosynthesis TG(18:1(11Z)/22:6(4Z,7Z,10Z,13Z,16Z,19Z)/20:2(11Z,14Z)) (SMP0159462)

Organism: Bos taurus
Category: Metabolite Pathway / Metabolic
Propagated by homology from SMP0033127

## Reactions among these elements
1. Dihydroxyacetone phosphate + NADH => Glycerol 3-phosphate + NAD; enzyme: Glycerol-3-phosphate dehydrogenase [NAD(+)], cytoplasmic (GPD1)
2. cis-Vaccenoyl-CoA + Glycerol 3-phosphate => Coenzyme A + LysoPA(18:1(11Z)/0:0); enzyme: Glycerol-3-phosphate acyltransferase (GNPAT), glycerol-3-phosphate acyltransferase
3. LysoPA(18:1(11Z)/0:0) + Docosahexaenoyl-CoA => Coenzyme A + PA(18:1(11Z)/22:6(4Z,7Z,10Z,13Z,16Z,19Z)); enzyme: 1-Acyl-sn-glycerol-3-phosphate acyltransferase (AGPAT1)
4. PA(18:1(11Z)/22:6(4Z,7Z,10Z,13Z,16Z,19Z)) + Water => DG(18:1(11Z)/22:6(4Z,7Z,10Z,13Z,16Z,19Z)/0:0) + Phosphate; enzyme: Phosphatidate phosphatase
5. DG(18:1(11Z)/22:6(4Z,7Z,10Z,13Z,16Z,19Z)/0:0) + Eicosadienoyl-CoA => TG(18:1(11Z)/22:6(4Z,7Z,10Z,13Z,16Z,19Z)/20:2(11Z,14Z)) + Coenzyme A; enzyme: Diacylglycerol O-acyltransferase

## Proteins
Glycerol-3-phosphate dehydrogenase [NAD(+)], cytoplasmic (GPD1, Q5EA88)

## Metabolites
cis-Vaccenoyl-CoA; Coenzyme A; DG(18:1(11Z)/22:6(4Z,7Z,10Z,13Z,16Z,19Z)/0:0); Dihydroxyacetone phosphate; Docosahexaenoyl-CoA; Eicosadienoyl-CoA; Glycerol 3-phosphate; Hydrogen Ion; LysoPA(18:1(11Z)/0:0); NAD; NADH; PA(18:1(11Z)/22:6(4Z,7Z,10Z,13Z,16Z,19Z)); Phosphate; TG(18:1(11Z)/22:6(4Z,7Z,10Z,13Z,16Z,19Z)/20:2(11Z,14Z)); Water

## Description
A triglyceride (TG, triacylglycerol, TAG, or triacylglyceride) is an ester derived from glycerol and three fatty acids. Triglycerides are the main constituents of body fat in humans and other animals, as well as vegetable fat. They are also present in the blood to enable the bidirectional transference of adipose fat and blood glucose from the liver, and are a major component of human skin oils. (Wikipedia) De novo biosynthesis of triglycerides is also known as the phosphatidic acid pathway, and it is mainly associated with the liver and adipose tissue. All membrane-localized enzymes are coloured dark green in the image. First, dihydroxyacetone phosphate (or glycerone phosphate) from glycolysis is used by the cytosolic enzyme glycerol-3-phosphate dehydrogenase [NAD(+)] to synthesize sn-glycerol 3-phosphate. Second, the mitochondrial outer membrane enzyme glycerol-3-phosphate acyltransferase esterifies an acyl-group to the sn-1 position of sn-glycerol 3-phosphate to form 1-acyl-sn-glycerol 3-phosphate (lysophosphatidic acid or LPA). The next three steps are localized to the endoplasmic reticulum membrane. The enzyme 1-acyl-sn-glycerol-3-phosphate acyltransferase converts LPA into phosphatidic acid (1,2-diacyl-sn-glycerol 3-phosphate) by esterifying an acyl-group to the sn-2 position of the glycerol backbone. Next, magnesium-dependent phosphatidate phosphatase catalyzes the conversion of phosphatidic acid into diacylglycerol. Last, the enzyme diacylglycerol O-acyltransferase synthesizes triacylglycerol from diacylglycerol and a fatty acyl-CoA.

## References
PMID 16305752, PMID 16276094, PMID 11860120, PMID 19393038, PMID 11827942, PMID 12077321